AGORA2 Intestinimonas nov ERR1022454: Glyoxylate and dicarboxylate metabolism
Organism: Intestinimonas nov ERR1022454
8 reactions and 5 genes.
Reactions are grouped by the subsystem they have in other AGORA2 strains.

reaction | equation | compartment | EC | gene rule | PMID
Phosphoglycolate Phosphatase | 2-phosphonatoglycolate(3-) + H2O -> glycolate + phosphate | cytoplasm | 3.1.3.18 | ERR1022454.contigs.RAST.CDS.1957 | -
Glycolate oxidase | glycolate + O2 -> glyoxylate + Hydrogen peroxide | cytoplasm | 1.1.3.15 | ERR1022454.contigs.RAST.CDS.609 and unknown gene | -
Glycolate oxidase | glycolate + Ubiquinone-8 -> glyoxylate + Ubiquinol-8 | cytoplasm | 1.1.3.15 | unknown genes and ERR1022454.contigs.RAST.CDS.609 | -
Glycolate oxidase | glycolate + Menaquinone 8 -> glyoxylate + Menaquinol 8 | cytoplasm | 1.1.3.15 | unknown genes and ERR1022454.contigs.RAST.CDS.609 | -
Glycolate oxidase | 2-Demethylmenaquinone 8 + glycolate -> 2-Demethylmenaquinol 8 + glyoxylate | cytoplasm | 1.1.3.15 | unknown gene and ERR1022454.contigs.RAST.CDS.609 and unknown gene | -
L(+)-tartrate dehydratase | L-tartrate -> H2O + Oxaloacetate | cytoplasm | 4.2.1.32 | ERR1022454.contigs.RAST.CDS.307 or ERR1022454.contigs.RAST.CDS.308 | -
tartronate semialdehyde reductase irreversible | 2-Hydroxy-3-oxopropanoate + H+ + NADH -> D-glycerate + NAD+ | cytoplasm | - | ERR1022454.contigs.RAST.CDS.266 | -
tartronate semialdehyde reductase, NADP | 2-Hydroxy-3-oxopropanoate + H+ + NADPH <-> D-glycerate + NADP+ | cytoplasm | 1.1.1.60 | ERR1022454.contigs.RAST.CDS.266 | -

Genes: ERR1022454.contigs.RAST.CDS.609, ERR1022454.contigs.RAST.CDS.1957, ERR1022454.contigs.RAST.CDS.307, ERR1022454.contigs.RAST.CDS.308, ERR1022454.contigs.RAST.CDS.266